A KEGG organism pathway
Organism: Alteromonas sp. B31-7 (Prokaryotes > Bacteria > other Gammaproteobacteria > Alteromonas)
Derived from the reference map by orthology, which does not show that the pathway is active here.
Only part of this genome's gene assignments is listed here.

[Reaction sequence 1 (genes listed for only part of it)]
(1) 2-Oxoglutarate + Enzyme N6-(lipoyl)lysine => [Dihydrolipoyllysine-residue succinyltransferase] S-succinyldihydrolipoyllysine. 2-Oxoglutarate + Thiamin diphosphate <=> 3-Carboxy-1-hydroxypropyl-ThPP + CO2 (R00621, EC 1.2.4.2). Catalysed by 2-oxoglutarate dehydrogenase E1 component: sucA (IUA53_09030). Then: 3-Carboxy-1-hydroxypropyl-ThPP + Enzyme N6-(lipoyl)lysine <=> [Dihydrolipoyllysine-residue succinyltransferase] S-succinyldihydrolipoyllysine + Thiamin diphosphate (R03316, EC 1.2.4.2). Catalysed by 2-oxoglutarate dehydrogenase E1 component: sucA. Alternatively: 2-Oxoglutarate + Enzyme N6-(lipoyl)lysine <=> [Dihydrolipoyllysine-residue succinyltransferase] S-succinyldihydrolipoyllysine + CO2 (R01700, EC 1.2.4.2). Catalysed by 2-oxoglutarate dehydrogenase E1 component: sucA.
(2) [Dihydrolipoyllysine-residue succinyltransferase] S-succinyldihydrolipoyllysine <=> Succinyl-CoA + Enzyme N6-(dihydrolipoyl)lysine. Succinyl-CoA + Enzyme N6-(dihydrolipoyl)lysine <=> CoA + [Dihydrolipoyllysine-residue succinyltransferase] S-succinyldihydrolipoyllysine (R02570, EC 2.3.1.61). Catalysed by 2-oxoglutarate dehydrogenase E2 component (dihydrolipoamide succinyltransferase): odhB (IUA53_09035).
(3) Enzyme N6-(dihydrolipoyl)lysine <=> Enzyme N6-(lipoyl)lysine. Enzyme N6-(dihydrolipoyl)lysine + NAD+ <=> Enzyme N6-(lipoyl)lysine + NADH + H+ (R07618, EC 1.8.1.4). Catalysed by dihydrolipoyl dehydrogenase: lpdA (IUA53_05005).
(4) Succinyl-CoA <=> Succinate. ATP + Succinate + CoA <=> ADP + Orthophosphate + Succinyl-CoA (R00405, EC 6.2.1.5). Catalysed by succinyl-CoA synthetase alpha subunit: sucD (IUA53_09045); succinyl-CoA synthetase beta subunit: sucC (IUA53_09040).
(5) Succinate <=> Fumarate. Quinone + Succinate <=> Hydroquinone + Fumarate (R02164, EC 1.3.5.1). Catalysed by succinate dehydrogenase flavoprotein subunit: sdhA (IUA53_09020); succinate dehydrogenase iron-sulfur subunit: IUA53_09025; succinate dehydrogenase cytochrome b subunit: sdhC (IUA53_09010); succinate dehydrogenase membrane anchor subunit: sdhD (IUA53_09015).
(6) Fumarate <=> (S)-Malate. Reaction R01082.
(7) (S)-Malate <=> Oxaloacetate. (S)-Malate + NAD+ <=> Oxaloacetate + NADH + H+ (R00342, EC 1.1.1.37). Catalysed by malate dehydrogenase: mdh (IUA53_02990).

[Reaction sequence 2]
(1) Pyruvate + Thiamin diphosphate => 2-(alpha-Hydroxyethyl)thiamine diphosphate. Pyruvate + Thiamin diphosphate <=> 2-(alpha-Hydroxyethyl)thiamine diphosphate + CO2 (R00014, EC 1.2.4.1). Catalysed by pyruvate dehydrogenase E1 component: aceE (IUA53_04995).
(2) 2-(alpha-Hydroxyethyl)thiamine diphosphate + Enzyme N6-(lipoyl)lysine <=> [Dihydrolipoyllysine-residue acetyltransferase] S-acetyldihydrolipoyllysine + Thiamin diphosphate (R03270, EC 1.2.4.1). Catalysed by pyruvate dehydrogenase E1 component: aceE.
(3) [Dihydrolipoyllysine-residue acetyltransferase] S-acetyldihydrolipoyllysine <=> Acetyl-CoA + Enzyme N6-(dihydrolipoyl)lysine. Acetyl-CoA + Enzyme N6-(dihydrolipoyl)lysine <=> CoA + [Dihydrolipoyllysine-residue acetyltransferase] S-acetyldihydrolipoyllysine (R02569, EC 2.3.1.12). Catalysed by pyruvate dehydrogenase E2 component (dihydrolipoyllysine-residue acetyltransferase): aceF (IUA53_05000).
  Alternative to steps 1-3: Pyruvate => Acetyl-CoA. Pyruvate + CoA + NAD+ <=> Acetyl-CoA + CO2 + NADH + H+ (R00209, EC 1.2.1.104). Catalysed by pyruvate dehydrogenase E1 component: aceE; dihydrolipoyl dehydrogenase: lpdA; pyruvate dehydrogenase E2 component (dihydrolipoyllysine-residue acetyltransferase): aceF.
(4) Enzyme N6-(dihydrolipoyl)lysine <=> Enzyme N6-(lipoyl)lysine. Reaction R07618 (lpdA), as in step 3 of reaction sequence 1.

[Reaction sequence 3 (genes listed for only part of it)]
(1) Oxaloacetate + Acetyl-CoA <=> Citrate. Citrate + CoA <=> Acetyl-CoA + H2O + Oxaloacetate (R00351, EC 2.3.3.5). Catalysed by 2-methylcitrate synthase: prpC (IUA53_04405).
(2) Citrate <=> Isocitrate. Citrate <=> cis-Aconitate + H2O (R01325, EC 4.2.1.3). Catalysed by aconitate hydratase A / 2-methylisocitrate dehydratase: acnA (IUA53_18245). Then: Isocitrate <=> cis-Aconitate + H2O (R01900, EC 4.2.1.3). Catalysed by aconitate hydratase A / 2-methylisocitrate dehydratase: acnA. Alternatively: Citrate <=> Isocitrate (R01324, EC 4.2.1.3). Catalysed by aconitate hydratase A / 2-methylisocitrate dehydratase: acnA.
(3) Isocitrate => 2-Oxoglutarate. Reaction R01899 then R00268 or R00267 or R00709.

[Further reactions]
  Oxaloacetate => Phosphoenolpyruvate. ATP + Oxaloacetate <=> ADP + Phosphoenolpyruvate + CO2 (R00341, EC 4.1.1.49). Catalysed by phosphoenolpyruvate carboxykinase (ATP): IUA53_19495.

Name of this pathway: Citrate cycle (TCA cycle) - Alteromonas sp. B31-7
KEGG pathway altb00020
Class: Metabolism > Carbohydrate metabolism

[Modules complete in this genome]
  Citrate cycle, first carbon oxidation, oxaloacetate => 2-oxoglutarate (M00010)
  Citrate cycle, second carbon oxidation, 2-oxoglutarate => oxaloacetate (M00011)
  Gluconeogenesis, oxaloacetate => fructose-6P (M00003)
  Pyruvate oxidation, pyruvate => acetyl-CoA (M00307)
  Methylcitrate cycle (M00982)
